Carbon fixation pathways in prokaryotes in Blastomonas sp. CACIA14H2
Subsystem of 1419876.0 (lanl/friendlyNets), a genome-scale metabolic model of Blastomonas sp. CACIA14H2. It holds 3 reactions and 4 genes.
The model file names no subsystems; reactions are grouped by the subsystem or pathway that their identifiers have in BiGG, VMH, KEGG or MetaCyc, so a group may be only a fragment of its pathway.

1. propanoyl-CoA:NADP+ 2-oxidoreductase (rxn00668_c0), EC 1.3.1.-, 1.3.1.84
   Acrylyl-CoA + NADPH ⇌ NADP + Propionyl-CoA  (cytosol)
   Genes: ESZ86020.1

2. Succinate:(acceptor) oxidoreductase (rxn00288_c0), EC 1.3.99.1
   Fumarate + FADH2 → FAD + Succinate + H+  (cytosol)
   Genes: ESZ87811.1 or ESZ86997.1 or ESZ86998.1

3. 3-hydroxypropionate:CoA ligase (AMP-forming) (rxn16146_c0), EC 6.2.1.36
   ATP + CoA + Hydracrylic acid → PPi + AMP + H+ + 3-Hydroxypropanoyl-CoA  (cytosol)
   Genes: ESZ86020.1